KBase model GCF_000494755.1: Lipopolysaccharide biosynthesis
Organism: Actinoplanes friuliensis DSM 7358
16 reactions and 2 genes.
The model file names no subsystems; reactions are grouped by the subsystem or pathway that their identifiers have in BiGG, VMH, KEGG or MetaCyc, so a group may be only a fragment of its pathway.

1. (R)-3-Hydroxytetradecanoly-[acyl-carrier-protein]:UDP-N-acetyl-glucosamine 3-O-(3-hydroxytetradecanoyl)transferase (rxn06729_c0), EC 2.3.1.129
   UDP-N-acetylglucosamine + H+ + HMA => UDP-3-O-(beta-hydroxymyristoyl)-N-acetylglucosamine + ACP  (cytosol)

2. UDP-3-O-[(3R)-3-hydroxymyristoyl]-N-acetylglucosamine amidohydrolase (rxn03146_c0), EC 3.5.1.108
   H2O + UDP-3-O-(beta-hydroxymyristoyl)-N-acetylglucosamine => Acetate + UDP-3-O-(beta-hydroxymyristoyl)-D-glucosamine  (cytosol)

3. (3R)-3-hydroxymyristoyl-[acyl-carrier protein]:UDP-3-O-[(3R)-3-hydroxymyristoyl]-alpha-D-glucosamine N-acetyltransferase (rxn06723_c0), EC 2.3.1.191
   UDP-3-O-(beta-hydroxymyristoyl)-D-glucosamine + HMA => UDP-2,3-bis(3-hydroxytetradecanoyl)glucosamine + ACP  (cytosol)

4. UDP-2,3-bis(3-hydroxytetradecanoyl)glucosamine:2,3-bis-(3-hydroxytetradecanoyl)-alpha-D-glucosaminyl-1-phosphate 2,3-bis(3-hydroxytetradecanoyl)-glucosaminyltransferase (rxn03159_c0), EC 2.4.1.182
   UDP-2,3-bis(3-hydroxytetradecanoyl)glucosamine + Lipid X => UDP + Lipid A disaccharide  (cytosol)

5. ATP:2,3,2',3'-tetrakis(3-hydroxytetradecanoyl)-D-glucosaminyl-beta-D-1,6-glucosaminyl-alpha-phosphate 4-O'-phosphotransferase (rxn03181_c0), EC 2.7.1.130
   ATP + Lipid A disaccharide => ADP + H+ + Lipid IV(A)  (cytosol)

6. CMP-3-deoxy-D-manno-oct-2-ulosonate:lipid IVA 3-deoxy-D-manno-oct-2-ulosonate transferase (rxn03182_c0), EC 2.4.99.12
   CMP-KDO + Lipid IV(A) => CMP + H+ + KDO-lipid IV(A)  (cytosol)

7. CMP-3-deoxy-D-manno-oct-2-ulosonate:(KDO)-lipid IVA 3-deoxy-D-manno-oct-2-ulosonate transferase (rxn03439_c0), EC 2.4.99.13
   CMP-KDO + KDO-lipid IV(A) => CMP + H+ + kdo2-lipid iva  (cytosol)

8. Endotoxin Synthesis (lauroyl transferase) (rxn06865_c0), EC 2.3.1.-, 2.3.1.241
   kdo2-lipid iva + Dodecanoyl-ACP => Lauroyl-KDO2-lipid IV(A) + ACP  (cytosol)

9. Endotoxin Synthesis (myristoyl transferase) (rxn06848_c0), EC 2.3.1.-
   Lauroyl-KDO2-lipid IV(A) + Myristoyl-ACP => kdo2-lipid a + ACP  (cytosol)

10. UDP-2,3-bis[(3R)-3-hydroxymyristoyl]-alpha-D-glucosamine 2,3-bis[(3R)-3-hydroxymyristoyl]-beta-D-glucosaminyl 1-phosphate phosphohydrolase (rxn03130_c0), EC 3.6.1.54
   H2O + UDP-2,3-bis(3-hydroxytetradecanoyl)glucosamine => 2 H+ + UMP + Lipid X  (cytosol)

11. D-glycero-beta-D-manno-heptose-7-phosphate aldose-ketose-isomerase (rxn03917_c0), EC 5.3.1.28
   Sedoheptulose7-phosphate => D-Glycero-D-manno-heptose7-phosphate  (cytosol)

12. ATP:D-glycero-beta-D-manno-heptose 7-phosphate 1-phosphotransferase (rxn03918_c0), EC 2.7.1.167
   ATP + D-Glycero-D-manno-heptose7-phosphate => ADP + H+ + D-Glycero-D-manno-heptose1-7-bisphosphate  (cytosol)

13. D-glycero-beta-D-manno-heptose 1,7-bisphosphate 7-phosphohydrolase (rxn03919_c0), EC 3.1.3.82
   H2O + D-Glycero-D-manno-heptose1-7-bisphosphate => Phosphate + D-Glycero-D-manno-heptose1-phosphate  (cytosol)
   Genes: AFR_RS16685 and AFR_RS16680

14. ATP:D-glycero-beta-D-manno-heptose 1-phosphate adenylyltransferase (rxn03916_c0), EC 2.7.7.70
   ATP + D-Glycero-D-manno-heptose1-phosphate => PPi + ADP-D-glycero-D-manno-heptose  (cytosol)

15. ADP-D-glycero-D-manno-heptose 6-epimerase (rxn03511_c0), EC 5.1.3.20
   ADP-D-glycero-D-manno-heptose => ADP-L-glycero-D-manno-heptose  (cytosol)

16. CTP:3-deoxy-D-manno-octulosonate cytidylyltransferase (rxn02405_c0), EC 2.7.7.38
   CTP + KDO => PPi + H+ + CMP-KDO  (cytosol)